One subsystem of B_producta (DriesClose/Validation-PaRMMoSaHN), a genome-scale metabolic model of an organism or community that the file does not name: 36 reactions and 30 genes.

reaction | equation | compartment | EC | gene rule | PMID
ATP phosphohydrolase (protein-secreting) | H2O + ATP → Phosphate + H+ + ADP | cytosol | 7.1.2.2, 3.6.3.14 | (OCPOBL_09845 and (OCPOBL_09855 or OCPOBL_16515 or OCPOBL_17580)) or OCPOBL_00865 or OCPOBL_00870 or OCPOBL_01850 or OCPOBL_01920 or OCPOBL_02400 or OCPOBL_02405 or OCPOBL_03790 or OCPOBL_08860 or OCPOBL_08865 or OCPOBL_10140 or OCPOBL_10145 or OCPOBL_10250 or OCPOBL_15060 or OCPOBL_16585 or OCPOBL_17610 or OCPOBL_24365 or OCPOBL_24370 or OCPOBL_25305 or OCPOBL_25310 or OCPOBL_28795 | -
ATP:2'-deoxy-5-hydroxymethylcytidine-5'-diphosphate phosphotransferase | ATP + 2'-Deoxy-5-hydroxymethylcytidine-5'-diphosphate ⇌ ADP + 2'-Deoxy-5-hydroxymethylcytidine-5'-triphosphate | cytosol | 2.7.4.6 | OCPOBL_24870 | -
ATP:UDP phosphotransferase | ATP + UDP ⇌ ADP + UTP | cytosol | 2.7.4.6 | OCPOBL_24870 | -
UTP phosphohydrolase | H2O + UTP → Phosphate + H+ + UDP | cytosol | 3.6.1.15 | - | -
ATP:GDP phosphotransferase | ATP + GDP ⇌ ADP + GTP | cytosol | 2.7.4.6 | OCPOBL_24870 | -
GTP phosphohydrolase (vesicle-releasing) | H2O + GTP → Phosphate + H+ + GDP | cytosol | 3.6.1.15 | - | -
Thiamin diphosphate phosphohydrolase | H2O + TPP → Phosphate + 2 H+ + Thiamine phosphate | cytosol | 3.6.1.15 | - | -
nucleoside-triphosphatase (XTP) | H2O + XTP → Phosphate + H+ + XDP | cytosol | 3.6.1.15 | - | -
ATP:nucleoside-diphosphate phosphotransferase | ATP + NDP ⇌ ADP + NTP | cytosol | 2.7.4.6 | OCPOBL_24870 | -
NTP phosphohydrolase | H2O + NTP → Phosphate + H+ + NDP | cytosol | 3.6.1.15 | - | -
CTP phosphohydrolase | H2O + CTP → Phosphate + H+ + CDP | cytosol | 3.6.1.15 | - | -
ATP:CDP phosphotransferase | ATP + CDP ⇌ ADP + CTP | cytosol | 2.7.4.6 | OCPOBL_24870 | -
2'-Deoxycytidine diphosphate:oxidized-thioredoxin 2'-oxidoreductase | CDP + trdrd → H2O + dCDP + trdox | cytosol | 1.17.4.1 | OCPOBL_02510 and OCPOBL_02515 | -
ATP:dCDP phosphotransferase | ATP + dCDP ⇌ ADP + dCTP | cytosol | 2.7.4.6 | OCPOBL_24870 | -
dCTP aminohydrolase (dUMP-forming) | 2 H2O + dCTP → PPi + H+ + NH3 + dUMP | cytosol | 3.5.4.30 | OCPOBL_28120 | -
ATP:dUMP phosphotransferase | H+ + ATP + dUMP ⇌ ADP + dUDP | cytosol | 2.7.4.12, 2.7.4.13, 2.7.4.9 | - | -
ATP:dUDP phosphotransferase | ATP + dUDP ⇌ ADP + dUTP | cytosol | 2.7.4.6 | OCPOBL_24870 | -
dUTP nucleotidohydrolase | H2O + dUTP → Phosphate + H+ + dUDP | cytosol | 3.6.1.15 | - | -
5,10-Methylenetetrahydrofolate:dUMP C-methyltransferase | 5-10-Methylenetetrahydrofolate + dUMP → Dihydrofolate + dTMP | cytosol | 2.1.1.45 | OCPOBL_25655 | -
ATP:dTMP phosphotransferase | H+ + ATP + dTMP ⇌ ADP + dTDP | cytosol | 2.7.4.13, 2.7.4.12 | OCPOBL_08535 | -
ATP:dTDP phosphotransferase | ATP + dTDP ⇌ ADP + TTP | cytosol | 2.7.4.6 | OCPOBL_24870 | -
NUCLEOSIDE-TRIPHOSPHATASE-RXN | H2O + TTP → Phosphate + H+ + dTDP | cytosol | 3.6.1.15 | - | -
TMDSf | 5-10-Methylenetetrahydrofolate + dUMP + FMNH2 ⇌ H+ + FMN + Tetrahydrofolate + dTMP | cytosol | 2.1.1.45 | OCPOBL_25655 | -
nucleoside triphosphate phosphohydrolase | H2O + dCTP → Phosphate + H+ + dCDP | cytosol | 3.6.1.15 | - | -
2'-Deoxyribonucleoside diphosphate:oxidized-thioredoxin 2'-oxidoreductase | H2O + trdox + 2'-Deoxyribonucleoside diphosphate ⇌ trdrd + Ribonucleoside diphosphate | cytosol | 1.17.4.1 | OCPOBL_02510 and OCPOBL_02515 | -
2'-Deoxyadenosine 5'-diphosphate:oxidized-thioredoxin 2'-oxidoreductase | ADP + trdrd → H2O + dADP + trdox | cytosol | 1.17.4.1 | OCPOBL_02510 and OCPOBL_02515 | -
ATP:dADP phosphotransferase | ATP + dADP ⇌ ADP + dATP | cytosol | 2.7.4.6 | OCPOBL_24870 | -
nucleoside triphosphate phosphohydrolase | H2O + dATP → Phosphate + H+ + dADP | cytosol | 3.6.1.15 | - | -
2'-Deoxyguanosine 5'-diphosphate:oxidized-thioredoxin 2'-oxidoreductase | GDP + trdrd → H2O + dGDP + trdox | cytosol | 1.17.4.1 | OCPOBL_02510 and OCPOBL_02515 | -
ATP:dGDP phosphotransferase | ATP + dGDP ⇌ ADP + dGTP | cytosol | 2.7.4.6 | OCPOBL_24870 | -
nucleoside triphosphate phosphohydrolase | H2O + dGTP → Phosphate + H+ + dGDP | cytosol | 3.6.1.15 | - | -
2'-Deoxyuridine 5'-diphosphate:oxidized-thioredoxin 2'-oxidoreductase | UDP + trdrd → H2O + dUDP + trdox | cytosol | 1.17.4.1 | OCPOBL_02510 and OCPOBL_02515 | -
ITP phosphohydrolase | H2O + ITP → Phosphate + H+ + IDP | cytosol | 3.6.1.15 | - | -
ATP:IDP phosphotransferase | ATP + IDP ⇌ ADP + ITP | cytosol | 2.7.4.6 | OCPOBL_24870 | -
ATP:dIDP phosphotransferase | ATP + dIDP ⇌ ADP + dITP | cytosol | 2.7.4.6 | OCPOBL_24870 | -
nucleoside-triphosphatase (dITP) | H2O + dITP → Phosphate + H+ + dIDP | cytosol | 3.6.1.15 | - | -

Subsystem: pyrimidine deoxyribonucleotides de novo biosynthesis IV